Penicillin and cephalosporin biosynthesis - Hydrogenophaga sp. PBC
KEGG pathway hyb00311
Organism: Hydrogenophaga sp. PBC (Prokaryotes > Bacteria > Betaproteobacteria > Hydrogenophaga)
The steps and any description are KEGG's general ones. This genome's genes are matched to them by orthology.
Class: Metabolism > Biosynthesis of other secondary metabolites

[Reactions]
- Penicillin => 6-Aminopenicillanate. Penicillin + H2O <=> Carboxylate + 6-Aminopenicillanate (R02170, EC 3.5.1.11). Catalysed by penicillin G amidase: Q5W_10105.
- Penicillin => Penicilloic acid. Penicillin + H2O <=> Penicilloic acid (R06363, EC 3.5.2.6). Catalysed by beta-lactamase class A: Q5W_01915.
